KBase model GCF_000015585.1: Lysine biosynthesis
Organism: Halorhodospira halophila SL1
9 reactions and 7 genes.
The model file names no subsystems; reactions are grouped by the subsystem or pathway that their identifiers have in BiGG, VMH, KEGG or MetaCyc, so a group may be only a fragment of its pathway.

- L-2-Amino-6-oxopimelate => H2O + H+ + tetrahydrodipicolinate in the cytosol. rxn03012 (EC 3.5.99.-), no gene assigned. KEGG R04336.
- CoA + N-Succinyl-L-2-amino-6-oxopimelate => H2O + Succinyl-CoA + tetrahydrodipicolinate in the cytosol. Succinyl-CoA:2,3,4,5-tetrahydropyridine-2,6-dicarboxylate N-succinyltransferase (EC 2.3.1.117), encoded by HHAL_RS07435. KEGG R04365.
- H2O + Acetyl-CoA + 2-Oxoglutarate => CoA + H+ + Homocitrate in the cytosol. acetyl-CoA:2-oxoglutarate C-acetyltransferase (thioester-hydrolysing, carboxymethyl forming) (EC 2.3.3.14, 4.1.3.21), encoded by HHAL_RS01440. KEGG R00271.
- H2O + N-Succinyl-L-2,6-diaminopimelate <=> Succinate + LL-2,6-Diaminopimelate in the cytosol. N-Succinyl-LL-2,6-diaminoheptanedioate amidohydrolase (EC 3.5.1.18), encoded by HHAL_RS07440. KEGG R02734.
- LL-2,6-Diaminopimelate <=> meso-2,6-Diaminopimelate in the cytosol. LL-2,6-Diaminoheptanedioate 2-epimerase (EC 5.1.1.7), encoded by HHAL_RS06110. KEGG R02735.
- ATP + meso-2,6-Diaminopimelate + UDP-N-acetylmuramoyl-L-alanyl-D-glutamate => ADP + Phosphate + H+ + UDP-N-acetylmuramoyl-L-alanyl-D-gamma-glutamyl-meso-2-6-diaminopimelate in the cytosol. UDP-N-acetylmuramoyl-L-alanyl-D-glutamate:(L)-meso-2,6-diaminoheptanedioate gamma-ligase (ADP-forming) (EC 6.3.2.13), encoded by HHAL_RS10590. KEGG R02788.
- ATP + Ala-Ala + UDP-N-acetylmuramoyl-L-alanyl-D-gamma-glutamyl-meso-2-6-diaminopimelate => ADP + Phosphate + H+ + UDP-N-acetylmuramoyl-L-alanyl-D-glutamyl-6-carboxy-L-lysyl-D-alanyl- D-alanine in the cytosol. UDP-N-acetylmuramoyl-L-alanyl-D-glutamyl-meso-2,6-diaminoheptanedioate:D-alanyl-D-alanine ligase(ADP-forming) (EC 6.3.2.10, 6.3.2.15), no gene assigned. KEGG R04617.
- H+ + meso-2,6-Diaminopimelate => CO2 + L-Lysine in the cytosol. meso-2,6-diaminoheptanedioate carboxy-lyase (L-lysine-forming) (EC 4.1.1.20), encoded by HHAL_RS06105 and HHAL_RS07885. KEGG R00451.
- NADPH + H+ + Dihydrodipicolinate => NADP + tetrahydrodipicolinate in the cytosol. 2,3,4,5-Tetrahydrodipicolinate:NADP+ oxidoreductase (EC 1.3.1.26), no gene assigned. KEGG R04199.